One subsystem of SRR22360832_bin.28 (ParkinsonLab/Chicken_microbiome), a genome-scale metabolic model of an organism or community that the file does not name: 8 reactions and 3 genes.

- H2O + Chitobiose -> 2 N-Acetyl-D-glucosamine in the cytosol. chitobiose N-acetylglucosaminohydrolase (EC 3.2.1.52, 3.2.1.29, 3.2.1.30), encoded by k141_153302_18678_20096 or k141_156856_29612_31123 or k141_160502_3864_2632. KEGG R00022, R06141; MetaNetX MNXR95628.
- H2O + GA2 -> N-Acetyl-D-chondrosamine + LacCer in the cytosol. beta-D-Galactosyl-1,4-beta-D-glucosylceramide N-acetylhexosaminohydrolase (EC 3.2.1.52, 3.2.1.29, 3.2.1.30), encoded by k141_153302_18678_20096 or k141_156856_29612_31123 or k141_160502_3864_2632. KEGG R03492, R06001; MetaNetX MNXR108207.
- H2O + Globoside -> N-Acetyl-D-chondrosamine + Trihexosylceramide in the cytosol. Trihexosylceramide N-acetylhexosaminohydrolase (EC 3.2.1.52, 3.2.1.29, 3.2.1.30), encoded by k141_153302_18678_20096 or k141_156856_29612_31123 or k141_160502_3864_2632. KEGG R04184, R05963; MetaNetX MNXR108717.
- H2O + GM2 -> N-Acetyl-D-chondrosamine + GM3 in the cytosol. N-Acetyl-D-galactosaminyl-(N-acetylneuraminyl)-D-galactosyl-D- glucosylceramide N-acetylhexosaminohydrolase (EC 3.2.1.52, 3.2.1.29, 3.2.1.30), encoded by k141_153302_18678_20096 or k141_156856_29612_31123 or k141_160502_3864_2632. KEGG R04586, R06004; MetaNetX MNXR108983.
- H2O + Chitobiose -> 2 N-Acetyl-beta-D-glucosamine in the cytosol. chitobiose N-acetylglucosaminohydrolase (EC 3.2.1.52, 3.2.1.29, 3.2.1.30), encoded by k141_153302_18678_20096 or k141_156856_29612_31123 or k141_160502_3864_2632.
- H2O + GA2 -> LacCer + N-Acetyl-beta-D-galactosamine in the cytosol. beta-D-Galactosyl-1,4-beta-D-glucosylceramide N-acetylhexosaminohydrolase (EC 3.2.1.52, 3.2.1.29, 3.2.1.30), encoded by k141_153302_18678_20096 or k141_156856_29612_31123 or k141_160502_3864_2632.
- H2O + Globoside -> Trihexosylceramide + N-Acetyl-beta-D-galactosamine in the cytosol. Trihexosylceramide N-acetylhexosaminohydrolase (EC 3.2.1.52, 3.2.1.29, 3.2.1.30), encoded by k141_153302_18678_20096 or k141_156856_29612_31123 or k141_160502_3864_2632.
- H2O + GM2 -> GM3 + N-Acetyl-beta-D-galactosamine in the cytosol. N-Acetyl-D-galactosaminyl-(N-acetylneuraminyl)-D-galactosyl-D- glucosylceramide N-acetylhexosaminohydrolase (EC 3.2.1.52, 3.2.1.29, 3.2.1.30), encoded by k141_153302_18678_20096 or k141_156856_29612_31123 or k141_160502_3864_2632.

Subsystem: peptidoglycan recycling II